Gut microbiome atlas model msp_0416: Riboflavin metabolism
Organism: [Bacteroides] sp. CAG:709 (metagenomic species pangenome msp_0416)
9 reactions.
The model file names no subsystems; reactions are grouped by the subsystem or pathway that their identifiers have in BiGG, VMH, KEGG or MetaCyc, so a group may be only a fragment of its pathway.

reaction | equation | compartment | EC | gene rule | PMID
6,7-Dimethyl-8-(1-D-ribityl)lumazine:6,7-dimethyl-8-(1-D-ribityl) | 2 6-7-Dimethyl-8--1-D-ribityllumazine => Riboflavin + 4--1-D-Ribitylamino-5-aminouracil | cytosol | 2.5.1.9 | - | -
ATP:riboflavin 5'-phosphotransferase | ATP + Riboflavin => ADP + FMN | cytosol | 2.7.1.26 | - | -
ATP:FMN adenylyltransferase | ATP + FMN => PPi + FAD | cytosol | 2.7.7.2 | - | -
Riboflavin-5-phosphate phosphohydrolase (acid optimum) | H2O + FMN => Phosphate + H+ + Riboflavin | cytosol | 3.1.3.2 | - | -
GTP 7,8-8,9-dihydrolase (pyrophosphate-forming) | 3 H2O + GTP => PPi + Formate + H+ + 2,5-Diamino-6-(5'-phosphoribosylamino)-4-pyrimidineone | cytosol | 3.5.4.25 | - | -
2,5-Diamino-6-hydroxy-4-(5-phosphoribosylamino)-pyrimidine | H2O + H+ + 2,5-Diamino-6-(5'-phosphoribosylamino)-4-pyrimidineone => NH3 + 5-Amino-6--5-phosphoribosylaminouracil | cytosol | 3.5.4.26 | - | -
5-amino-6-(5-phosphoribitylamino)uracil:NADP+ 1'-oxidoreductase | NADPH + H+ + 5-Amino-6--5-phosphoribosylaminouracil => NADP + 5-Amino-6--5-phosphoribitylaminouracil | cytosol | 1.1.1.193 | - | -
pyrimidine phosphatase | H2O + 5-Amino-6--5-phosphoribitylaminouracil => Phosphate + H+ + 4--1-D-Ribitylamino-5-aminouracil | cytosol | 3.1.3.- | - | -
3,4-Dihydroxy-2-butanone 4-phosphate synthase | D-Ribulose5-phosphate => Formate + H+ + 3-4-dihydroxy-2-butanone4-phosphate | cytosol | 4.1.99.12 | - | -